Automatic model generated with PRIAM (SantosRAC/UNICAMP_RACSMaster): Porphyrin and chlorophyll metabolism
Organism: an organism or community that the file does not name
10 reactions and 11 genes.
The model file names no subsystems; reactions are grouped by the subsystem or pathway that their identifiers have in BiGG, VMH, KEGG or MetaCyc, so a group may be only a fragment of its pathway.

reaction | equation | compartment | EC | gene rule | PMID
S-Adenosyl-L-methionine:uroporphyrin-III C-methyltransferase | 2 S-Adenosyl-L-methionine + Uroporphyrinogen III <=> 2 S-Adenosyl-L-homocysteine + Precorrin 2 | default Compartment | - | evm.model.KI545895.1.135 | -
S-Adenosyl-L-methionine:uroporphyrin-III C-methyltransferase | NAD+ + Precorrin 2 <=> H+ + NADH + Sirohydrochlorin | default Compartment | - | evm.model.KI545851.1.476 | -
5-Aminolevulinate hydro-lyase(adding 5-aminolevulinate and | 2 5-Aminolevulinate <=> Porphobilinogen + 2 H2O | default Compartment | - | evm.model.KI545894.1.30 | -
Porphobilinogen ammonia-lyase (polymerizing) | 4 Porphobilinogen + H2O <=> Hydroxymethylbilane + 4 Ammonia | default Compartment | - | evm.model.KI545873.1.286 | -
Uroporphyrinogen-III carboxy-lyase | Uroporphyrinogen III <=> Coproporphyrinogen III + 4 CO2 | default Compartment | - | evm.model.KI545868.1.15 | -
Coproporphyrinogen:oxygen oxidoreductase(decarboxylating) | Coproporphyrinogen III + Oxygen => Protoporphyrinogen IX + 2 H2O + 2 CO2 | default Compartment | - | evm.model.KI545884.1.195 | -
Protoporphyrinogen-IX:oxygen oxidoreductase | Protoporphyrinogen IX + 3 Oxygen => Protoporphyrin + 3 Hydrogen peroxide | default Compartment | - | evm.model.KI545855.1.71 | -
Protoporphyrin ferro-lyase | Protoporphyrin + Fe2+ <=> Heme + 2 H+ | default Compartment | - | evm.model.KI545852.1.30 | -
L-Glutamate:tRNA(Glu) ligase (AMP-forming) | tRNA(Glu) + ATP + L-Glutamate <=> AMP + Diphosphate + L-Glutamyl-tRNA(Glu) | default Compartment | - | (evm.model.KI545884.1.308) or (evm.model.KI545857.1.84) | -
Cytochrome c apocytochrome-c-lyase | Cytochrome c => Heme + Apocytochrome c | default Compartment | - | evm.model.KI545862.1.5 | -

Genes: evm.model.KI545855.1.71, evm.model.KI545884.1.195, evm.model.KI545873.1.286, evm.model.KI545895.1.135, evm.model.KI545894.1.30, evm.model.KI545868.1.15, evm.model.KI545884.1.308, evm.model.KI545857.1.84, evm.model.KI545852.1.30, evm.model.KI545851.1.476, evm.model.KI545862.1.5